Pathway: Phenylalanine, tyrosine and tryptophan biosynthesis - Ectopseudomonas mendocina NK-01
KEGG pathway pmk00400
Organism: Ectopseudomonas mendocina NK-01 (Prokaryotes > Bacteria > other Gammaproteobacteria > Ectopseudomonas)
Derived from the reference map by orthology, which does not show that the pathway is active here.
Class: Metabolism > Amino acid metabolism

Shikimate pathway, phosphoenolpyruvate + erythrose-4P => chorismate (module M00022, complete in this genome)
1) Phosphoenolpyruvate + D-Erythrose 4-phosphate => 2-Dehydro-3-deoxy-D-arabino-heptonate 7-phosphate. Phosphoenolpyruvate + D-Erythrose 4-phosphate + H2O <=> 2-Dehydro-3-deoxy-D-arabino-heptonate 7-phosphate + Orthophosphate (R01826, EC 2.5.1.54). Catalysed by 3-deoxy-7-phosphoheptulonate synthase: MDS_2661, MDS_2584, MDS_3241.
2) 2-Dehydro-3-deoxy-D-arabino-heptonate 7-phosphate => 3-Dehydroquinate. 2-Dehydro-3-deoxy-D-arabino-heptonate 7-phosphate <=> 3-Dehydroquinate + Orthophosphate (R03083, EC 4.2.3.4). Catalysed by 3-dehydroquinate synthase: MDS_0585.
3) 3-Dehydroquinate <=> 3-Dehydroshikimate. 3-Dehydroquinate <=> 3-Dehydroshikimate + H2O (R03084, EC 4.2.1.10). Catalysed by 3-dehydroquinate dehydratase II: MDS_0802, MDS_4142.
4) 3-Dehydroshikimate <=> Shikimate. Shikimate + NADP+ <=> 3-Dehydroshikimate + NADPH + H+ (R02413, EC 1.1.1.25). Catalysed by shikimate dehydrogenase: MDS_0079.
5) Shikimate => Shikimate 3-phosphate. ATP + Shikimate <=> ADP + Shikimate 3-phosphate (R02412, EC 2.7.1.71). Catalysed by shikimate kinase: MDS_0584.
6) Shikimate 3-phosphate <=> 5-O-(1-Carboxyvinyl)-3-phosphoshikimate. Phosphoenolpyruvate + Shikimate 3-phosphate <=> Orthophosphate + 5-O-(1-Carboxyvinyl)-3-phosphoshikimate (R03460, EC 2.5.1.19). Catalysed by cyclohexadieny/prephenate dehydrogenase / 3-phosphoshikimate 1-carboxyvinyltransferase: MDS_1958.
7) 5-O-(1-Carboxyvinyl)-3-phosphoshikimate => Chorismate. 5-O-(1-Carboxyvinyl)-3-phosphoshikimate <=> Chorismate + Orthophosphate (R01714, EC 4.2.3.5). Catalysed by chorismate synthase: MDS_1941.

Tryptophan biosynthesis, chorismate => tryptophan (module M00023, complete in this genome)
1) Chorismate => Anthranilate. Chorismate + Ammonia <=> Anthranilate + Pyruvate + H2O (R00985, EC 4.1.3.27). Catalysed by anthranilate synthase component I: MDS_4331; anthranilate synthase component II: MDS_4330. Alternatively: Chorismate + L-Glutamine <=> Anthranilate + Pyruvate + L-Glutamate (R00986, EC 4.1.3.27). Catalysed by anthranilate synthase component I: MDS_4331; anthranilate synthase component II: MDS_4330.
2) Anthranilate <=> N-(5-Phospho-D-ribosyl)anthranilate. N-(5-Phospho-D-ribosyl)anthranilate + Diphosphate <=> Anthranilate + 5-Phospho-alpha-D-ribose 1-diphosphate (R01073, EC 2.4.2.18). Catalysed by anthranilate phosphoribosyltransferase: MDS_4329.
3) N-(5-Phospho-D-ribosyl)anthranilate <=> 1-(2-Carboxyphenylamino)-1-deoxy-D-ribulose 5-phosphate (R03509, EC 5.3.1.24). Catalysed by phosphoribosylanthranilate isomerase: MDS_2002.
4) 1-(2-Carboxyphenylamino)-1-deoxy-D-ribulose 5-phosphate <=> Indoleglycerol phosphate. 1-(2-Carboxyphenylamino)-1-deoxy-D-ribulose 5-phosphate <=> Indoleglycerol phosphate + CO2 + H2O (R03508, EC 4.1.1.48). Catalysed by indole-3-glycerol phosphate synthase: MDS_4328.
5) Indoleglycerol phosphate <=> L-Tryptophan. L-Serine + Indoleglycerol phosphate <=> L-Tryptophan + D-Glyceraldehyde 3-phosphate + H2O (R02722, EC 4.2.1.20). Catalysed by tryptophan synthase alpha chain: MDS_0092; tryptophan synthase beta chain: MDS_0093.

Phenylalanine biosynthesis, chorismate => phenylpyruvate => phenylalanine (module M00024, complete in this genome)
1) Chorismate <=> Prephenate (R01715, EC 5.4.99.5). Catalysed by chorismate mutase / prephenate dehydratase: MDS_1956.
2) Prephenate => Phenylpyruvate. Prephenate <=> Phenylpyruvate + H2O + CO2 (R01373, EC 4.2.1.51). Catalysed by chorismate mutase / prephenate dehydratase: MDS_1956.
3) Phenylpyruvate <=> L-Phenylalanine. L-Phenylalanine + 2-Oxoglutarate <=> Phenylpyruvate + L-Glutamate (R00694, EC 2.6.1.1, 2.6.1.57, 2.6.1.9). Catalysed by aspartate aminotransferase: MDS_3413; histidinol-phosphate aminotransferase: MDS_0974, MDS_1957; aromatic-amino-acid transaminase: MDS_1980.

Tyrosine biosynthesis, chorismate => arogenate => tyrosine (module M00040, complete in this genome)
1) Chorismate <=> Prephenate. Reaction R01715 (MDS_1956), as in step 1 of module M00024.
2) Prephenate => L-Arogenate. Oxaloacetate + L-Arogenate <=> L-Aspartate + Prephenate (R01731, EC 2.6.1.57). Catalysed by aromatic-amino-acid transaminase: MDS_1980.
3) L-Arogenate => L-Tyrosine. L-Arogenate + NAD+ <=> L-Tyrosine + CO2 + NADH + H+ (R00732, EC 1.3.1.43). Catalysed by cyclohexadieny/prephenate dehydrogenase / 3-phosphoshikimate 1-carboxyvinyltransferase: MDS_1958.

Tyrosine biosynthesis, chorismate => HPP => tyrosine (module M00025, partly present)
1) Chorismate <=> Prephenate. Reaction R01715 (MDS_1956), as in step 1 of module M00024.
2) Prephenate <=> 3-(4-Hydroxyphenyl)pyruvate. Prephenate + NAD+ <=> 3-(4-Hydroxyphenyl)pyruvate + CO2 + NADH + H+ (R01728, EC 1.3.1.12). Catalysed by cyclohexadieny/prephenate dehydrogenase / 3-phosphoshikimate 1-carboxyvinyltransferase: MDS_1958.
3) 3-(4-Hydroxyphenyl)pyruvate <=> L-Tyrosine. L-Tyrosine + 2-Oxoglutarate <=> 3-(4-Hydroxyphenyl)pyruvate + L-Glutamate (R00734, EC 2.6.1.1, 2.6.1.57, 2.6.1.9). Catalysed by aspartate aminotransferase: MDS_3413; histidinol-phosphate aminotransferase: MDS_0974, MDS_1957; aromatic-amino-acid transaminase: MDS_1980.

Further reactions
- L-Arogenate => L-Phenylalanine. L-Arogenate <=> L-Phenylalanine + H2O + CO2 (R00691, EC 4.2.1.51). Catalysed by chorismate mutase / prephenate dehydratase: MDS_1956.
- 3-Dehydroshikimate => 3,4-Dihydroxybenzoate. 3-Dehydroshikimate <=> 3,4-Dihydroxybenzoate + H2O (R01627, EC 4.2.1.118). Catalysed by 3-dehydroshikimate dehydratase: MDS_4145.
- Shikimate <=> 3-Dehydroshikimate. Shikimate + NAD+ <=> 3-Dehydroshikimate + NADH + H+ (R06847, EC 1.1.1.24). Catalysed by quinate/shikimate dehydrogenase (NAD+): MDS_4143.
- Indoleglycerol phosphate <=> Indole. Indoleglycerol phosphate <=> Indole + D-Glyceraldehyde 3-phosphate (R02340, EC 4.2.1.20). Catalysed by tryptophan synthase alpha chain: MDS_0092; tryptophan synthase beta chain: MDS_0093.
- Indole => L-Tryptophan. L-Serine + Indole <=> L-Tryptophan + H2O (R00674, EC 4.2.1.20). Catalysed by tryptophan synthase alpha chain: MDS_0092; tryptophan synthase beta chain: MDS_0093.
- L-Phenylalanine => L-Tyrosine. Tetrahydrobiopterin + L-Phenylalanine + Oxygen <=> Dihydrobiopterin + L-Tyrosine + H2O (R01795, EC 1.14.16.1). Catalysed by phenylalanine-4-hydroxylase: MDS_3411.
- Quinate <=> 3-Dehydroquinate. Quinate + NAD+ <=> 3-Dehydroquinate + NADH + H+ (R01872, EC 1.1.1.24). Catalysed by quinate/shikimate dehydrogenase (NAD+): MDS_4143.

Modules complete in this genome
- Shikimate pathway, phosphoenolpyruvate + erythrose-4P => chorismate (M00022)
- Tryptophan biosynthesis, chorismate => tryptophan (M00023)
- Phenylalanine biosynthesis, chorismate => phenylpyruvate => phenylalanine (M00024)
- Tyrosine biosynthesis, chorismate => arogenate => tyrosine (M00040)
